One subsystem of KBase model GCF_000183345.1, a genome-scale metabolic model of Escherichia coli O83:H1 str. NRG 857C: 3 reactions and 2 genes.
The model file names no subsystems; reactions are grouped by the subsystem or pathway that their identifiers have in BiGG, VMH, KEGG or MetaCyc, so a group may be only a fragment of its pathway.

1. H2Ot5
   H2O [cytosol] => H2O [extracellular space]

2. GLUt2
   L-Glutamate [extracellular space] + H+ [extracellular space] <=> L-Glutamate [cytosol] + H+ [cytosol]
   Genes: NRG857_20420

3. L-lysine transport out via proton antiport reversible
   L-Lysine [cytosol] + H+ [extracellular space] <=> L-Lysine [extracellular space] + H+ [cytosol]
   Genes: NRG857_12805

Genes: NRG857_20420, NRG857_12805

Subsystem: Transport, Vacuolar